One subsystem of Gut microbiome atlas model msp_0633, a genome-scale metabolic model of Klebsiella michiganensis 1 (metagenomic species pangenome msp_0633): 6 reactions.
The model file names no subsystems; reactions are grouped by the subsystem or pathway that their identifiers have in BiGG, VMH, KEGG or MetaCyc, so a group may be only a fragment of its pathway.

1. Selenomethionine methanethiol-lyase (deaminating), EC 4.4.1.11
   H2O + Selenomethionine <-> NH3 + 2-Oxobutyrate + Methaneselenol  (cytosol)

2. O-Succinyl-L-homoserine succinate-lyase (adding cysteine), EC 2.5.1.48
   Selenocysteine + O-Succinylhomoserine <-> Succinate + H+ + Selenocystathionine  (cytosol)

3. Selenocystathionine L-homocysteine-lyase (deaminating), EC 4.4.1.8
   H2O + Selenocystathionine -> NH3 + Pyruvate + Selenohomocysteine  (cytosol)

4. O-Phosphorylhomoserine succinate-lyase (adding cysteine), EC 2.5.1.48
   Selenocysteine + O-Phosphorylhomoserine <-> Phosphate + H+ + Selenocystathionine  (cytosol)

5. selenocysteine synthase, EC 2.9.1.1
   2 H+ + Selenophosphate + L-Seryl-tRNA(Sec) <-> Phosphate + L-Selenocysteinyl-tRNA(Sec)  (cytosol)

6. Hydrogen selenide:NADP+ oxidoreductase, EC 1.8.1.-
   3 NADPH + 3 H+ + Selenite -> 3 H2O + 3 NADP + Selenide  (cytosol)

Subsystem: Selenocompound metabolism